One subsystem of Lactobacillus agilis strain UMNLA3 (Tjmoutinho/Lactobacillus), a genome-scale metabolic model of Ligilactobacillus agilis: 8 reactions and 10 genes.
The model file names no subsystems; reactions are grouped by the subsystem or pathway that their identifiers have in BiGG, VMH, KEGG or MetaCyc, so a group may be only a fragment of its pathway.

1. (S)-2-Methyl-3-oxopropanoyl-CoA:pyruvate carboxyltransferase, EC 2.1.3.1
   Pyruvate + D-methylmalonyl-CoA <-> Oxaloacetate + Propionyl-CoA  (cytosol)
   Genes: 1601_._17_._peg_._1214

2. Malonyl-CoA:pyruvate carboxytransferase, EC 2.1.3.1
   Pyruvate + Malonyl-CoA <-> Acetyl-CoA + Oxaloacetate  (cytosol)
   Genes: 1601_._17_._peg_._1214

3. propanoyl-CoA:formate C-propanoyltransferase, EC 2.3.1.-, 2.3.1.54
   CoA + 2-Oxobutyrate <-> Formate + Propionyl-CoA  (cytosol)
   Genes: 1601_._17_._peg_._688

4. propanoyl-CoA:phosphate propanoyltransferase, EC 2.3.1.-, 2.3.1.222, 2.3.1.8
   Phosphate + Propionyl-CoA <-> CoA + Propionyl phosphate  (cytosol)
   Genes: 1601_._17_._peg_._321

5. ATP:propanoate phosphotransferase, EC 2.7.2.1, 2.7.2.15
   ATP + Propionate <-> ADP + Propionyl phosphate  (cytosol)
   Genes: 1601_._17_._peg_._100 or 1601_._17_._peg_._1499 or 1601_._17_._peg_._740

6. 3-oxopropanoate:NADP+ oxidoreductase (CoA-malonylating), EC 1.2.1.-, 1.2.1.18, 1.2.1.75
   NADP + CoA + 3-Oxopropanoate <-> NADPH + H+ + Malonyl-CoA  (cytosol)
   Genes: 1601_._17_._peg_._1825

7. (S)-Methylmalonyl-CoA hydrolase, EC 3.1.2.17
   H2O + D-methylmalonyl-CoA <-> CoA + H+ + Methylmalonate  (cytosol)
   Genes: 1601_._17_._peg_._291

8. 2-Hydroxybutyrate:NAD+ oxidoreductase, EC 1.1.1.27
   NAD + 2-Hydroxybutyrate <-> NADH + H+ + 2-Oxobutyrate  (cytosol)
   Genes: 1601_._17_._peg_._1986 or 1601_._17_._peg_._419

Genes: 1601_._17_._peg_._1214, 1601_._17_._peg_._688, 1601_._17_._peg_._1825, 1601_._17_._peg_._321, 1601_._17_._peg_._100, 1601_._17_._peg_._1499, 1601_._17_._peg_._740, 1601_._17_._peg_._291, 1601_._17_._peg_._1986, 1601_._17_._peg_._419

Subsystem: Propanoate metabolism